Path2Models BMID000000140888: Toluene degradation
Organism: Cyanothece sp. (strain PCC 7425 / ATCC 29141)
2 reactions and 2 genes.
The model assigns no subsystems; reactions are grouped by the KEGG pathway of their KEGG reaction, so a group may be only a fragment of its pathway. Arrows are two-way because the pipeline did not curate directions.

reaction | equation | compartment | EC | gene rule | PMID
dienelactone hydrolase | H2O + 3-Chloro-2-methyldienelactone <=> H(+) + 3-chloro-2-methyl-maleylacetate | intracellular | 3.1.1.45 | Cyan7425_3285 or Cyan7425_3405 | -
dienelactone hydrolase | H2O + 2-chloro-5-methyl-dienelactone <=> H(+) + 2-chloro-5-methyl-maleylacetate | intracellular | 3.1.1.-, 3.1.1.45 | Cyan7425_3285 or Cyan7425_3405 | -